Fatty acid activation in an organism or community that the file does not name
Subsystem of iEcun (maureencarey/paradigm), a genome-scale metabolic model of an organism or community that the file does not name. It holds 7 reactions.
The model file names no subsystems; reactions are grouped by the subsystem or pathway that their identifiers have in BiGG, VMH, KEGG or MetaCyc, so a group may be only a fragment of its pathway.

- ATP + Coenzyme A + Octadecanoate (n-C18:0) => AMP + Diphosphate + Stearoyl-CoA (n-C18:0CoA) in the cytoplasm. Fatty acid  CoA ligase  octadecanoate (EC 6.2.1.3), no gene assigned.
- ATP + Coenzyme A + Linoleic acid (all cis C18:2) n-6 => AMP + Linoleic coenzyme A + Diphosphate in the cytoplasm. Linoleic acid:CoA ligase (AMP-forming) (EC 6.2.1.3), no gene assigned.
- ATP + Coenzyme A + Hexadecenoate (n-C16:1) => AMP + Hexadecenoyl-CoA (n-C16:1CoA) + Diphosphate in the cytoplasm. Fatty acid  CoA ligase  hexadecenoate, no gene assigned.
- ATP + Coenzyme A + Gamma-linolenic acid => AMP + Gamma-linolenoyl-CoA + Diphosphate in the cytoplasm. Gamma-Linolenic acid:CoA ligase (AMP-forming), no gene assigned.
- ATP + Coenzyme A + Hexadecanoate (n-C16:0) => AMP + Palmitoyl-CoA (n-C16:0CoA) + Diphosphate in the cytoplasm. Fatty acid  CoA ligase  hexadecanoate (EC 6.2.1.3), no gene assigned.
- ATP + Coenzyme A + Octadecenoate (n-C18:1) => AMP + Octadecenoyl-CoA (n-C18:1CoA) + Diphosphate in the cytoplasm. Fatty acid  CoA ligase  octadecenoate, no gene assigned.
- ATP + Coenzyme A + Alpha-Linolenic acid, C18:3, n-3 => AMP + Alpha-Linolenoyl-CoA + Diphosphate in the cytoplasm. Alpha-Linolenic acid:CoA ligase (AMP-forming) (EC 6.2.1.3), no gene assigned.